One subsystem of ecModel (SysBioChalmers/EnzymeConstrained_humanModels), a genome-scale metabolic model of Homo sapiens: 30 reactions and 9 genes.

reaction | equation | compartment | EC | gene rule | PMID
(arm) | (13Z)-eicosenoyl-CoA + O2 → pmet_HMR_3356 | peroxisome | - | ACOX3 or ACOX1 | -
(No1) | 12.8601 prot_O15254 [extracellular] + pmet_HMR_3356 [peroxisome] → H2O2 [peroxisome] + trans,cis-2,13-eicosadienoyl-CoA [peroxisome] | several | - | ACOX3 | -
(arm) | H2O + trans,cis-2,13-eicosadienoyl-CoA → pmet_HMR_3357 | peroxisome | - | HADHA or EHHADH or ECI1 or ECI2 | -
(No1) | 2.3837e-06 prot_P40939 [extracellular] + pmet_HMR_3357 [peroxisome] → 3(S)-hydroxy-13-cis-eicosenoyl-CoA [peroxisome] | several | - | HADHA | -
(arm) | 3(S)-hydroxy-13-cis-eicosenoyl-CoA + NAD+ → pmet_HMR_3358 | peroxisome | - | ACAA1 or EHHADH or HSD17B4 | -
(No1) | 1.8769e-05 prot_P09110 [extracellular] + pmet_HMR_3358 [peroxisome] → 3-oxo-13-cis-eicosenoyl-CoA [peroxisome] + H+ [peroxisome] + NADH [peroxisome] | several | - | ACAA1 | -
(arm) | 3-oxo-13-cis-eicosenoyl-CoA + CoA → pmet_HMR_3359 | peroxisome | - | ACAA1 or MYO5B | -
(No1) | 1.8769e-05 prot_P09110 [extracellular] + pmet_HMR_3359 [peroxisome] → acetyl-CoA [peroxisome] + cis-vaccenoyl-CoA [peroxisome] | several | - | ACAA1 | -
(arm) | cis-vaccenoyl-CoA + O2 → pmet_HMR_3360 | peroxisome | - | ACOX3 or ACOX1 | -
(No1) | 12.8601 prot_O15254 [extracellular] + pmet_HMR_3360 [peroxisome] → H2O2 [peroxisome] + trans,cis-octadeca-2,11-dienoyl-CoA [peroxisome] | several | - | ACOX3 | -
(arm) | H2O + trans,cis-octadeca-2,11-dienoyl-CoA → pmet_HMR_3361 | peroxisome | - | HADHA or EHHADH or ECI1 or ECI2 | -
(No1) | 2.3837e-06 prot_P40939 [extracellular] + pmet_HMR_3361 [peroxisome] → (S)-3-hydroxy-11-cis-octadecenoyl-CoA [peroxisome] | several | - | HADHA | -
(arm) | (S)-3-hydroxy-11-cis-octadecenoyl-CoA + NAD+ → pmet_HMR_3362 | peroxisome | - | ACAA1 or EHHADH or HSD17B4 | -
(No1) | 1.8769e-05 prot_P09110 [extracellular] + pmet_HMR_3362 [peroxisome] → 3-oxo-11-cis-octadecenoyl-CoA [peroxisome] + H+ [peroxisome] + NADH [peroxisome] | several | - | ACAA1 | -
(arm) | 3-oxo-11-cis-octadecenoyl-CoA + CoA → pmet_HMR_3363 | peroxisome | - | ACAA1 or MYO5B | -
(No1) | 1.8769e-05 prot_P09110 [extracellular] + pmet_HMR_3363 [peroxisome] → acetyl-CoA [peroxisome] + palmitoleoyl-CoA [peroxisome] | several | - | ACAA1 | -
(No2) | 1.8769e-05 prot_Q9ULV0 [extracellular] + pmet_HMR_3363 [peroxisome] → acetyl-CoA [peroxisome] + palmitoleoyl-CoA [peroxisome] | several | - | MYO5B | -
(No2) | 1.5288e-07 prot_Q08426 [extracellular] + pmet_HMR_3362 [peroxisome] → 3-oxo-11-cis-octadecenoyl-CoA [peroxisome] + H+ [peroxisome] + NADH [peroxisome] | several | - | EHHADH | -
(No3) | 1.4172e-06 prot_P51659 [extracellular] + pmet_HMR_3362 [peroxisome] → 3-oxo-11-cis-octadecenoyl-CoA [peroxisome] + H+ [peroxisome] + NADH [peroxisome] | several | - | HSD17B4 | -
(No2) | 1.5288e-07 prot_Q08426 [extracellular] + pmet_HMR_3361 [peroxisome] → (S)-3-hydroxy-11-cis-octadecenoyl-CoA [peroxisome] | several | - | EHHADH | -
(No3) | 1.0175e-05 prot_P42126 [extracellular] + pmet_HMR_3361 [peroxisome] → (S)-3-hydroxy-11-cis-octadecenoyl-CoA [peroxisome] | several | - | ECI1 | -
(No4) | 1.0175e-05 prot_O75521 [extracellular] + pmet_HMR_3361 [peroxisome] → (S)-3-hydroxy-11-cis-octadecenoyl-CoA [peroxisome] | several | - | ECI2 | -
(No2) | 12.8601 prot_Q15067 [extracellular] + pmet_HMR_3360 [peroxisome] → H2O2 [peroxisome] + trans,cis-octadeca-2,11-dienoyl-CoA [peroxisome] | several | - | ACOX1 | -
(No2) | 1.8769e-05 prot_Q9ULV0 [extracellular] + pmet_HMR_3359 [peroxisome] → acetyl-CoA [peroxisome] + cis-vaccenoyl-CoA [peroxisome] | several | - | MYO5B | -
(No2) | 1.5288e-07 prot_Q08426 [extracellular] + pmet_HMR_3358 [peroxisome] → 3-oxo-13-cis-eicosenoyl-CoA [peroxisome] + H+ [peroxisome] + NADH [peroxisome] | several | - | EHHADH | -
(No3) | 1.4172e-06 prot_P51659 [extracellular] + pmet_HMR_3358 [peroxisome] → 3-oxo-13-cis-eicosenoyl-CoA [peroxisome] + H+ [peroxisome] + NADH [peroxisome] | several | - | HSD17B4 | -
(No2) | 1.5288e-07 prot_Q08426 [extracellular] + pmet_HMR_3357 [peroxisome] → 3(S)-hydroxy-13-cis-eicosenoyl-CoA [peroxisome] | several | - | EHHADH | -
(No3) | 1.0175e-05 prot_P42126 [extracellular] + pmet_HMR_3357 [peroxisome] → 3(S)-hydroxy-13-cis-eicosenoyl-CoA [peroxisome] | several | - | ECI1 | -
(No4) | 1.0175e-05 prot_O75521 [extracellular] + pmet_HMR_3357 [peroxisome] → 3(S)-hydroxy-13-cis-eicosenoyl-CoA [peroxisome] | several | - | ECI2 | -
(No2) | 12.8601 prot_Q15067 [extracellular] + pmet_HMR_3356 [peroxisome] → H2O2 [peroxisome] + trans,cis-2,13-eicosadienoyl-CoA [peroxisome] | several | - | ACOX1 | -

Subsystem: Beta oxidation of unsaturated fatty acids (n-7) (peroxisomal)